One subsystem of KBase model GCF_001955715.1, a genome-scale metabolic model of Rhodoferax saidenbachensis: 24 reactions and 23 genes.
The model file names no subsystems; reactions are grouped by the subsystem or pathway that their identifiers have in BiGG, VMH, KEGG or MetaCyc, so a group may be only a fragment of its pathway.

1. L-Arginine iminohydrolase, EC 3.5.3.6
   H2O + L-Arginine -> NH3 + Citrulline  (cytosol)
   Genes: RS694_RS13710

2. N2-Acetyl-L-ornithine:2-oxoglutarate aminotransferase, EC 2.6.1.11
   2-Oxoglutarate + N-Acetylornithine <-> L-Glutamate + 2-Acetamido-5-oxopentanoate  (cytosol)
   Genes: RS694_RS13150

3. ATP:L-glutamate 5-phosphotransferase, EC 2.7.2.11
   ATP + L-Glutamate <-> ADP + L-Glutamyl 5-phosphate  (cytosol)
   Genes: RS694_RS16010

4. L-glutamate-5-semialdehyde:NADP+ 5-oxidoreductase (phosphorylating), EC 1.2.1.41
   NADPH + H+ + L-Glutamyl 5-phosphate -> NADP + Phosphate + L-Glutamate5-semialdehyde  (cytosol)
   Genes: RS694_RS18780

5. L-glutamate 5-semialdehyde dehydratase (spontaneous)
   L-Glutamate5-semialdehyde -> H2O + H+ + 1-Pyrroline-5-carboxylate  (cytosol)

6. Proline dehydrogenase, EC 1.5.99.8
   FAD + L-Proline <-> FADH2 + 1-Pyrroline-5-carboxylate  (cytosol)
   Genes: RS694_RS01930

7. L-Proline:NADP+ 5-oxidoreductase, EC 1.5.1.2
   NADP + L-Proline <-> NADPH + 2 H+ + 1-Pyrroline-5-carboxylate  (cytosol)
   Genes: RS694_RS18385

8. L-Proline:NAD+ 5-oxidoreductase, EC 1.5.1.2
   NAD + L-Proline <-> NADH + 2 H+ + 1-Pyrroline-5-carboxylate  (cytosol)
   Genes: RS694_RS18385

9. L-Glutamate 5-semialdehyde:NAD+ oxidoreductase, EC 1.2.1.88, 1.5.1.12
   H2O + NAD + L-Glutamate5-semialdehyde -> NADH + L-Glutamate + 2 H+  (cytosol)
   Genes: RS694_RS01930

10. Acetyl-CoA:L-glutamate N-acetyltransferase, EC 2.3.1.1
   Acetyl-CoA + L-Glutamate -> CoA + H+ + N-Acetyl-L-glutamate  (cytosol)
   Genes: RS694_RS16075 and RS694_RS10015

11. N2-Acetyl-L-ornithine:L-glutamate N-acetyltransferase, EC 2.3.1.35
   L-Glutamate + N-Acetylornithine <-> Ornithine + N-Acetyl-L-glutamate  (cytosol)
   Genes: RS694_RS16075

12. L-ornithine carboxy-lyase (putrescine-forming), EC 4.1.1.17
   Ornithine + H+ -> CO2 + Putrescine  (cytosol)
   Genes: RS694_RS10110

13. L-ornithine ammonia-lyase (cyclizing; L-proline-forming), EC 4.3.1.12
   Ornithine -> NH3 + L-Proline  (cytosol)
   Genes: RS694_RS18800

14. N2-Acetyl-L-ornithine amidohydrolase, EC 3.5.1.14, 3.5.1.16
   H2O + N-Acetylornithine <-> Acetate + Ornithine  (cytosol)
   Genes: RS694_RS04705

15. Carbamoyl-phosphate:L-ornithine carbamoyltransferase, EC 2.1.3.3
   Ornithine + Carbamoylphosphate -> Phosphate + H+ + Citrulline  (cytosol)
   Genes: RS694_RS13715 and RS694_RS13155

16. ATP:N-acetyl-L-glutamate 5-phosphotransferase, EC 2.7.2.8
   ATP + N-Acetyl-L-glutamate <-> ADP + n-acetylglutamyl-phosphate  (cytosol)
   Genes: RS694_RS17595

17. N-acetyl-L-glutamate-5-semialdehyde:NADP+ 5-oxidoreductase (phosphrylating), EC 1.2.1.38
   NADPH + H+ + n-acetylglutamyl-phosphate -> NADP + Phosphate + 2-Acetamido-5-oxopentanoate  (cytosol)
   Genes: RS694_RS19520

18. L-arginine carboxy-lyase (agmatine-forming), EC 4.1.1.19
   L-Arginine + H+ -> CO2 + Agmatine  (cytosol)
   Genes: RS694_RS10110

19. Agmatine amidinohydrolase, EC 3.5.3.11
   H2O + Agmatine -> Urea + Putrescine  (cytosol)
   Genes: RS694_RS08920

20. L-Arginine amidinohydrolase, EC 3.5.3.1
   H2O + L-Arginine -> Ornithine + Urea  (cytosol)
   Genes: RS694_RS18795 and RS694_RS01975

21. trans-4-Hydroxy-L-proline:(acceptor) oxidoreductase, EC 1.5.-.-
   FAD + trans-4-Hydroxy-L-proline <-> FADH2 + 3-Hydroxy-L-1-pyrroline-5-carboxylate  (cytosol)
   Genes: RS694_RS01930

22. 4-Aminobutyraldehyde:NAD+ oxidoreductase, EC 1.2.1.3
   H2O + NADP + 4-Aminobutanal -> NADPH + 2 H+ + GABA  (cytosol)
   Genes: RS694_RS08970 and RS694_RS18955 and RS694_RS00240 and RS694_RS16635

23. 4-aminobutanal:NAD+ 1-oxidoreductase, EC 1.2.1.-, 1.2.1.19, 1.2.1.3
   H2O + NAD + 4-Aminobutanal -> NADH + 2 H+ + GABA  (cytosol)
   Genes: RS694_RS08970 and RS694_RS00240 and RS694_RS18955 and RS694_RS16635

24. Urea-1-carboxylate amidohydrolase, EC 3.5.1.54
   H2O + 3 H+ + Allophanate -> 2 CO2 + 2 NH3  (cytosol)
   Genes: RS694_RS05015

Subsystem: Arginine and proline metabolism